Sulfur cycle - Sphaerochaeta globosa
KEGG pathway sbu01320
Organism: Sphaerochaeta globosa (Prokaryotes > Bacteria > Spirochaetota > Sphaerochaeta)
Genes are placed on KEGG's reference pathway by orthology. The organism may not use every step.
Class: Pathway map

Sulfur is one of the six most common chemical elements CHNOPS that constitute living organisms. This map shows a biogeochemical cycle of sulfur compounds and how different microorganisms are responsible for chemical transformations under different environments including atmospheric, hydrospheric and lithospheric environments. Details of chemical reactions and responsible enzymes are shown in map00920 for Sulfur metabolism. Here chemical transformations are represented by KEGG modules, including sulfur reduction from elemental sulfur to hydrogen sulfide by sulfur-reducing bacteria and archaea, sulfide oxidation from hydrogen sulfide to elemental sulfur by sulfur-oxidizing phototrophs, sulfur oxidataion from thiosulfate to sulfate by sulfur-oxidizing chemotrophs, dissimilatory sulfate reduction by sulfate-reducing bacteria and archaea, and assimilatory sulfate reduction by both prokaryotes and eukaryotes excluding animals.

## Reactions
- Hydrogen sulfide => L-Cysteine. O-Acetyl-L-serine + Hydrogen sulfide <=> L-Cysteine + Acetate (R00897, EC 2.5.1.47). Catalysed by cysteine synthase: SpiBuddy_1746, SpiBuddy_1819.

## Modules complete in this genome
- Cysteine biosynthesis, serine => cysteine (M00021)
